Organism: Mus musculus
Category: Metabolic
Propagated by homology from PW024324

## Summary
A triglyceride (TG, triacylglycerol, TAG, or triacylglyceride) is an ester derived from glycerol and three fatty acids. Triglycerides are the main constituents of body fat in humans and other animals, as well as vegetable fat. They are also present in the blood to enable the bidirectional transference of adipose fat and blood glucose from the liver, and are a major component of human skin oils. (Wikipedia) De novo biosynthesis of triglycerides is also known as the phosphatidic acid pathway, and it is mainly associated with the liver and adipose tissue. All membrane-localized enzymes are coloured dark green in the image. First, dihydroxyacetone phosphate (or glycerone phosphate) from glycolysis is used by the cytosolic enzyme glycerol-3-phosphate dehydrogenase [NAD(+)] to synthesize sn-glycerol 3-phosphate. Second, the mitochondrial outer membrane enzyme glycerol-3-phosphate acyltransferase esterifies an acyl-group to the sn-1 position of sn-glycerol 3-phosphate to form 1-acyl-sn-glycerol 3-phosphate (lysophosphatidic acid or LPA). The next three steps are localized to the endoplasmic reticulum membrane. The enzyme 1-acyl-sn-glycerol-3-phosphate acyltransferase converts LPA into phosphatidic acid (1,2-diacyl-sn-glycerol 3-phosphate) by esterifying an acyl-group to the sn-2 position of the glycerol backbone. Next, magnesium-dependent phosphatidate phosphatase catalyzes the conversion of phosphatidic acid into diacylglycerol. Last, the enzyme diacylglycerol O-acyltransferase synthesizes triacylglycerol from diacylglycerol and a fatty acyl-CoA.

## Reactions among these elements
1. Dihydroxyacetone phosphate + NADH => Glycerol 3-phosphate + NAD; enzyme: Glycerol-3-phosphate dehydrogenase [NAD(+)], cytoplasmic (Gpd1)
2. Erucoyl-CoA + Glycerol 3-phosphate => Coenzyme A + LysoPA(22:1(13Z)/0:0); enzyme: Glycerol-3-phosphate acyltransferase (Gpam)
3. LysoPA(22:1(13Z)/0:0) + Stearoyl-CoA => Coenzyme A + PA(22:1(13Z)/18:0); enzyme: 1-Acyl-sn-glycerol-3-phosphate acyltransferase
4. PA(22:1(13Z)/18:0) + Water => DG(22:1(13Z)/18:0/0:0) + Phosphate; enzyme: Phosphatidate phosphatase
5. DG(22:1(13Z)/18:0/0:0) + α-Linolenoyl-CoA => TG(22:1(13Z)/18:0/18:3(9Z,12Z,15Z)) + Coenzyme A; enzyme: Diacylglycerol O-acyltransferase

## Proteins
Glycerol-3-phosphate dehydrogenase [NAD(+)], cytoplasmic (Gpd1, P13707); Glycerol-3-phosphate dehydrogenase [NAD(+)], cytoplasmic (Gpd1, Q5DTS5); Glycerol-3-phosphate acyltransferase; 1-acyl-sn-glycerol-3-phosphate acyltransferase

## Genes in the diagram
Gpam, Agpat1, Lpin1, Dgat1

## Metabolites
Coenzyme A; DG(22:1(13Z)/18:0/0:0); Dihydroxyacetone phosphate; Erucoyl-CoA; Glycerol 3-phosphate; Hydrogen Ion; LysoPA(22:1(13Z)/0:0); NAD; NADH; PA(22:1(13Z)/18:0); Phosphate; Stearoyl-CoA; TG(22:1(13Z)/18:0/18:3(9Z,12Z,15Z)); Water; α-Linolenoyl-CoA

Pathway: De Novo Triacylglycerol Biosynthesis TG(22:1(13Z)/18:0/18:3(9Z,12Z,15Z)) (PW138480)